Starch and sucrose metabolism in Lactobacillus amylovorus DSM 20531
Subsystem of Lactobacillus amylovorus DSM 20531 (Tjmoutinho/Lactobacillus), a genome-scale metabolic model of Lactobacillus amylovorus DSM 20531. It holds 11 reactions and 10 genes.
The model file names no subsystems; reactions are grouped by the subsystem or pathway that their identifiers have in BiGG, VMH, KEGG or MetaCyc, so a group may be only a fragment of its pathway.

- Phosphate + TRHL <=> D-Glucose + beta-D-Glucose 1-phosphate in the cytosol. alpha,alpha-Trehalose:orthophosphate beta-D-glucosyltransferase (EC 2.4.1.64), encoded by 1423723_._12_._peg_._1334.
- Phosphate + Maltose <=> D-Glucose + beta-D-Glucose 1-phosphate in the cytosol. Maltose:phosphate 1-beta-D-glucosyltransferase (EC 2.4.1.8), encoded by 1423723_._12_._peg_._1334.
- H2O + Trehalose 6-phosphate <=> D-Glucose + D-glucose-6-phosphate in the cytosol. alpha,alpha-Trehalose-6-phosphate phosphoglucohydrolase (EC 3.2.1.122, 3.2.1.93), encoded by 1423723_._12_._peg_._2204.
- H2O + Amylotriose <=> D-Glucose + Maltose in the cytosol. Maltodextrin glucosidase (maltotriose) (EC 2.4.1.8, 3.2.1.20), encoded by 1423723_._12_._peg_._1332.
- H2O + Starch <=> D-Glucose + Amylose in the cytosol. Dextrin 6-alpha-D-glucanohydrolase (EC 3.2.1.33), encoded by 1423723_._12_._peg_._1664.
- H2O + Maltose => 2 D-Glucose in the cytosol. maltose glucohydrolase (EC 3.2.1.20), encoded by 1423723_._12_._peg_._1332 or 1423723_._12_._peg_._1058.
- beta-D-Glucose 1-phosphate <=> beta-D-Glucose 6-phosphate in the cytosol. beta-D-Glucose 1-phosphate 1,6-phosphomutase (EC 5.4.2.6), encoded by 1423723_._12_._peg_._1335 or 1423723_._12_._peg_._1335.
- H2O + CELB => 2 beta-D-Glucose in the cytosol. cellobiose glucohydrolase (EC 3.2.1.21), encoded by 1423723_._12_._peg_._1663 or 1423723_._12_._peg_._2063.
- H+ + Glucose-1-phosphate + 1,3-Bisphospho-D-glycerate <=> 3-Phosphoglycerate + alpha-D-glucose-1,6-biphosphate in the cytosol. 3-phospho-D-glyceroyl-phosphate:alpha-D-glucose-1-phosphate 6-phosphotransferase (EC 2.7.1.106), encoded by 1423723_._12_._peg_._2140.
- H2O + maltose-6-phosphate => D-Glucose + D-glucose-6-phosphate in the cytosol. Maltose-6'-phosphate 6-phosphoglucohydrolase (EC 3.2.1.122), encoded by 1423723_._12_._peg_._1543.
- H2O + CELB => 2 D-Glucose in the cytosol. cellobiose glucohydrolase (EC 3.2.1.21, 3.2.1.74), encoded by 1423723_._12_._peg_._1663 or 1423723_._12_._peg_._2063.